A KEGG organism pathway
Organism: Streptomyces longhuiensis (Prokaryotes > Bacteria > Actinomycetota > Streptomyces) (part 6 of 10)
Projected from a reference pathway through KEGG orthologs, so not all of it need apply to this organism.

Further reactions
  Glyoxylate + L-Glutamate <=> 2-Oxoglutarate + Glycine. Glycine + 2-Oxoglutarate <=> Glyoxylate + L-Glutamate (R00372, EC 2.6.1.-). Catalysed by 2-aminoadipate transaminase: LGI35_06755.
  Glyoxylate <=> Glycine. L-Alanine + Glyoxylate <=> Pyruvate + Glycine (R00369, EC 2.6.1.-). Catalysed by 2-aminoadipate transaminase: LGI35_06755.
  Malonyl-[acp] methyl ester <=> 3-Ketoglutaryl-[acp] methyl ester. Malonyl-[acp] methyl ester + Malonyl-[acyl-carrier protein] <=> 3-Ketoglutaryl-[acp] methyl ester + CO2 + Acyl-carrier protein (R10115, EC 2.3.1.179). Catalysed by 3-oxoacyl-[acyl-carrier-protein] synthase II: LGI35_15995, LGI35_17540.
  3-Ketoglutaryl-[acp] methyl ester <=> 3-Hydroxyglutaryl-[acp] methyl ester. 3-Ketoglutaryl-[acp] methyl ester + NADPH + H+ <=> 3-Hydroxyglutaryl-[acp] methyl ester + NADP+ (R10116, EC 1.1.1.100). Catalysed by 3-oxoacyl-[acyl-carrier protein] reductase: LGI35_00815, LGI35_04110, LGI35_07755, fabG, LGI35_12780, LGI35_13945, LGI35_25755, LGI35_31455, LGI35_34045, LGI35_39735, LGI35_44010.
  Glutaryl-[acp] methyl ester <=> 3-Ketopimeloyl-[acp] methyl ester. Glutaryl-[acp] methyl ester + Malonyl-[acyl-carrier protein] <=> 3-Ketopimeloyl-[acp] methyl ester + CO2 + Acyl-carrier protein (R10119, EC 2.3.1.179). Catalysed by 3-oxoacyl-[acyl-carrier-protein] synthase II: LGI35_15995, LGI35_17540.
  3-Ketopimeloyl-[acp] methyl ester <=> 3-Hydroxypimeloyl-[acp] methyl ester. 3-Ketopimeloyl-[acp] methyl ester + NADPH + H+ <=> 3-Hydroxypimeloyl-[acp] methyl ester + NADP+ (R10120, EC 1.1.1.100). Catalysed by 3-oxoacyl-[acyl-carrier protein] reductase: LGI35_00815, LGI35_04110, LGI35_07755, fabG, LGI35_12780, LGI35_13945, LGI35_25755, LGI35_31455, LGI35_34045, LGI35_39735, LGI35_44010.
  D-Ribulose 1-phosphate <=> Glycerone phosphate. D-Ribulose 1-phosphate <=> Glycerone phosphate + Glycolaldehyde (R12696, EC 4.1.2.17). Catalysed by L-fuculose-phosphate aldolase: LGI35_12850.
  Demethylmenaquinol <=> Menaquinol. Demethylmenaquinol + S-Adenosyl-L-methionine <=> Menaquinol + S-Adenosyl-L-homocysteine (R09736, EC 2.1.1.163). Catalysed by demethylmenaquinone methyltransferase / 2-methoxy-6-polyprenyl-1,4-benzoquinol methylase: LGI35_25830.
  4-Hydroxybenzoate + all-trans-Polyprenyl diphosphate <=> 4-Hydroxy-3-polyprenylbenzoate. all-trans-Polyprenyl diphosphate + 4-Hydroxybenzoate <=> 4-Hydroxy-3-polyprenylbenzoate + Diphosphate (R05000, EC 2.5.1.39). Catalysed by 4-hydroxybenzoate polyprenyltransferase: LGI35_25710.
  4-Hydroxy-3-polyprenylbenzoate <=> 2-Polyprenylphenol. 2-Polyprenylphenol + CO2 <=> 4-Hydroxy-3-polyprenylbenzoate (R04985, EC 4.1.1.98). Catalysed by 4-hydroxy-3-polyprenylbenzoate decarboxylase: LGI35_25705; flavin prenyltransferase: LGI35_04475, LGI35_25715, LGI35_40665.
  2-Methoxy-6-all-trans-polyprenyl-1,4-benzoquinol <=> 5-Methoxy-2-methyl-3-(all-trans-polyprenyl)benzene-1,4-diol. S-Adenosyl-L-methionine + 2-Methoxy-6-all-trans-polyprenyl-1,4-benzoquinol <=> S-Adenosyl-L-homocysteine + 5-Methoxy-2-methyl-3-(all-trans-polyprenyl)benzene-1,4-diol (R09737, EC 2.1.1.201). Catalysed by demethylmenaquinone methyltransferase / 2-methoxy-6-polyprenyl-1,4-benzoquinol methylase: LGI35_25830.
  UDP-glucose <=> UDP-glucuronate. UDP-glucose + H2O + 2 NAD+ <=> UDP-glucuronate + 2 NADH + 2 H+ (R00286, EC 1.1.1.22). Catalysed by UDPglucose 6-dehydrogenase: LGI35_19700.
  Xylitol <=> D-Xylulose. Xylitol + NAD+ <=> D-Xylulose + NADH + H+ (R01896, EC 1.1.1.14). Catalysed by L-iditol 2-dehydrogenase: LGI35_09120.
  D-Xylulose <=> D-Xylulose 5-phosphate. ATP + D-Xylulose <=> ADP + D-Xylulose 5-phosphate (R01639, EC 2.7.1.17). Catalysed by xylulokinase: LGI35_16305, xylB (LGI35_38835), LGI35_41705.
  p-Tolualdehyde <=> Toluate. p-Tolualdehyde + NADP+ + H2O <=> Toluate + NADPH + H+ (R05289, EC 1.2.1.28). Catalysed by benzaldehyde dehydrogenase (NAD): LGI35_37990.
  2-Methylbenzaldehyde <=> o-Toluate. 2-Methylbenzaldehyde + NADP+ + H2O <=> o-Toluate + NADPH + H+ (R05663, EC 1.2.1.28). Catalysed by benzaldehyde dehydrogenase (NAD): LGI35_37990.
  3-Methylbenzaldehyde <=> m-Methylbenzoate. 3-Methylbenzaldehyde + NADP+ + H2O <=> m-Methylbenzoate + NADPH + H+ (R05664, EC 1.2.1.28). Catalysed by benzaldehyde dehydrogenase (NAD): LGI35_37990.
  (Z)-But-2-ene-1,2,3-tricarboxylate <=> (2S,3R)-3-Hydroxybutane-1,2,3-tricarboxylate. (2S,3R)-3-Hydroxybutane-1,2,3-tricarboxylate <=> (Z)-But-2-ene-1,2,3-tricarboxylate + H2O (R04425, EC 4.2.1.99). Catalysed by aconitate hydratase A / 2-methylisocitrate dehydratase: acnA.
  L-Galactose <=> L-Galactono-1,4-lactone. L-Galactose + NAD+ <=> L-Galactono-1,4-lactone + NADH + H+ (R07675, EC 1.1.1.122). Catalysed by D-threo-aldose 1-dehydrogenase: LGI35_05175, LGI35_37770.
  Isopenicillin N <=> Penicillin N (R04147, EC 5.1.1.17). Catalysed by isopenicillin-N epimerase: LGI35_03655.
  Oxaloacetate <=> L-Aspartate. L-Aspartate + 2-Oxoglutarate <=> Oxaloacetate + L-Glutamate (R00355, EC 2.6.1.1). Catalysed by aspartate aminotransferase: LGI35_26285.
  Pyruvate <=> L-Alanine. L-Alanine + 2-Oxoglutarate <=> Pyruvate + L-Glutamate (R00258, EC 2.6.1.2). Catalysed by alanine-synthesizing transaminase: LGI35_27790, LGI35_33955.
  5,10-Methylenetetrahydromethanopterin <=> 5-Methyl-5,6,7,8-tetrahydromethanopterin. 5,10-Methylenetetrahydromethanopterin + Reduced coenzyme F420 <=> 5-Methyl-5,6,7,8-tetrahydromethanopterin + Coenzyme F420 (R04464, EC 1.5.98.2). Catalysed by 5,10-methylenetetrahydromethanopterin reductase: LGI35_42285.
  Anthraniloyl-CoA <=> 2-Methylquinolin-4-ol. Anthraniloyl-CoA + 2 Malonyl-CoA <=> 2-Methylquinolin-4-ol + 3 CO2 + 3 CoA (R12049, EC 2.3.1.-). Catalysed by acyl carrier protein: LGI35_15990.
  Indoleglycerol phosphate <=> Indole. Indoleglycerol phosphate <=> Indole + D-Glyceraldehyde 3-phosphate (R02340, EC 4.2.1.20). Catalysed by tryptophan synthase alpha chain: trpA; tryptophan synthase beta chain: trpB.
  Acetate <=> Acetyl-CoA. ATP + Acetate + CoA <=> AMP + Diphosphate + Acetyl-CoA (R00235, EC 6.2.1.1). Catalysed by acetyl-CoA synthetase: acs (LGI35_24640), LGI35_33800.
  L-Gulonate <=> L-Gulono-1,4-lactone. L-Gulono-1,4-lactone + H2O <=> L-Gulonate (R02933, EC 3.1.1.17). Catalysed by gluconolactonase: LGI35_27190.
  2-Aminomuconate semialdehyde <=> 2-Aminomuconate. 2-Aminomuconate semialdehyde + NAD+ + H2O <=> 2-Aminomuconate + H+ + NADH (R03889, EC 1.2.1.32). Catalysed by aminomuconate-semialdehyde/2-hydroxymuconate-6-semialdehyde dehydrogenase: LGI35_40735.
  5,10-Methylenetetrahydrofolate <=> 5-Methyltetrahydrofolate. 5-Methyltetrahydrofolate + NAD+ <=> 5,10-Methylenetetrahydrofolate + NADH + H+ (R07168, EC 1.5.1.54). Catalysed by methylenetetrahydrofolate reductase (NADH): metF (LGI35_14435).
  2-Oxo-3-hydroxy-4-phosphobutanoate <=> O-Phospho-4-hydroxy-L-threonine. O-Phospho-4-hydroxy-L-threonine + 2-Oxoglutarate <=> 2-Oxo-3-hydroxy-4-phosphobutanoate + L-Glutamate (R05085, EC 2.6.1.52). Catalysed by phosphoserine aminotransferase: serC.
  Pyridoxine phosphate <=> Pyridoxal phosphate. Pyridoxine phosphate + Oxygen <=> Hydrogen peroxide + Pyridoxal phosphate (R00278, EC 1.4.3.5). Catalysed by pyridoxamine 5'-phosphate oxidase: LGI35_20930, pdxH (LGI35_21110).
  D-Galactonate <=> 2-Dehydro-3-deoxy-D-galactonate. D-Galactonate <=> 2-Dehydro-3-deoxy-D-galactonate + H2O (R03033, EC 4.2.1.6). Catalysed by galactonate dehydratase: dgoD (LGI35_15835), LGI35_16060.
  3-O-alpha-Mycarosylerythronolide B <=> Erythromycin D. dTDP-D-desosamine + 3-O-alpha-Mycarosylerythronolide B <=> Erythromycin D + dTDP (R05531, EC 2.4.1.278). Catalysed by 3-alpha-mycarosylerythronolide B desosaminyl transferase: LGI35_31705.
  L-Lysine <=> Cadaverine. L-Lysine <=> Cadaverine + CO2 (R00462, EC 4.1.1.18). Catalysed by lysine decarboxylase: desA (LGI35_17870).
  Thiamin monophosphate <=> Thiamine. Thiamin monophosphate + H2O <=> Thiamine + Orthophosphate (R02135, EC 3.1.3.100). Catalysed by ribosome biogenesis GTPase / thiamine phosphate phosphatase: rsgA (LGI35_28820), rsgA (LGI35_33580).
  2-trans,6-trans-Farnesal <=> Farnesoic acid. 2-trans,6-trans-Farnesal + NAD+ + H2O <=> Farnesoic acid + NADH + H+ (R08146, EC 1.2.1.3). Catalysed by aldehyde dehydrogenase (NAD+): LGI35_00225, LGI35_03800, LGI35_07265, LGI35_11995, LGI35_15600, LGI35_24960, LGI35_27515, LGI35_39815.
  (S)-Malate <=> Glyoxylate. (S)-Malate + CoA <=> Acetyl-CoA + H2O + Glyoxylate (R00472, EC 2.3.3.9). Catalysed by malate synthase: aceB (LGI35_33985).
  L-Threonine <=> 2-Oxobutanoate. L-Threonine <=> 2-Oxobutanoate + Ammonia (R00996, EC 4.3.1.19). Catalysed by threonine dehydratase: ilvA, LGI35_40170.
  (Gal)1 (GlcNAc)2 (S)1 <=> (Gal)1 (GlcNAc)1 (S)1. G13074 + H2O <=> G01391 + N-Acetyl-D-glucosamine (R07809, EC 3.2.1.52). Catalysed by hexosaminidase: LGI35_17890, LGI35_19105, LGI35_27225, LGI35_32435, LGI35_37710.
  (Gal)1 (GlcNAc)2 (S)2 <=> (Gal)1 (GlcNAc)1 (S)1. G13073 + H2O <=> G01391 + N-Acetyl-D-glucosamine 6-sulfate (R07810, EC 3.2.1.52). Catalysed by hexosaminidase: LGI35_17890, LGI35_19105, LGI35_27225, LGI35_32435, LGI35_37710.
  S-Adenosyl-L-homocysteine <=> S-Ribosyl-L-homocysteine. S-Adenosyl-L-homocysteine + H2O <=> S-Ribosyl-L-homocysteine + Adenine (R00194, EC 3.2.2.9). Catalysed by adenosylhomocysteine nucleosidase: LGI35_07925.
  N-Acetyl-D-mannosamine 6-phosphate <=> N-Acetylneuraminate 9-phosphate. N-Acetylneuraminate 9-phosphate + Orthophosphate <=> N-Acetyl-D-mannosamine 6-phosphate + Phosphoenolpyruvate + H2O (R04435, EC 2.5.1.56). Catalysed by N-acetylneuraminate synthase: LGI35_27380.
  Very-long-chain acyl-CoA <=> Very-long-chain alpha-carboxyacyl-CoA. ATP + Very-long-chain acyl-CoA + HCO3- <=> ADP + Orthophosphate + Very-long-chain alpha-carboxyacyl-CoA (R13256, EC 6.4.1.-). Catalysed by acetyl-CoA/propionyl-CoA/long-chain acyl-CoA carboxylase, biotin carboxylase, biotin carboxyl carrier protein: LGI35_05120, LGI35_27560; propionyl-CoA/long-chain acyl-CoA carboxylase carboxyl transferase subunit: LGI35_05105, LGI35_27580; acyl-CoA carboxylase epsilon subunit: LGI35_27575.
  Trehalose monomycolate <=> Trehalose dimycolate. 2 Trehalose monomycolate <=> alpha,alpha-Trehalose + Trehalose dimycolate (R13277, EC 2.3.1.122). Catalysed by diacylglycerol O-acyltransferase / trehalose O-mycolyltransferase / mycolyltransferase Ag85: LGI35_41540.
  Trehalose monomycolate <=> mAGP. Trehalose monomycolate + AGP <=> alpha,alpha-Trehalose + mAGP (R13278, EC 2.3.1.-). Catalysed by diacylglycerol O-acyltransferase / trehalose O-mycolyltransferase / mycolyltransferase Ag85: LGI35_41540.
  Trehalose monomycolate + D-Glucose <=> Glucose monomycolate. Trehalose monomycolate + D-Glucose <=> alpha,alpha-Trehalose + Glucose monomycolate (R13280, EC 2.3.1.-). Catalysed by diacylglycerol O-acyltransferase / trehalose O-mycolyltransferase / mycolyltransferase Ag85: LGI35_41540.
  (2R)-O-Phospho-3-sulfolactate <=> (2R)-3-Sulfolactate. (2R)-O-Phospho-3-sulfolactate + H2O <=> (2R)-3-Sulfolactate + Orthophosphate (R05789, EC 3.1.3.71). Catalysed by 2-phosphosulfolactate phosphatase: LGI35_43030.
  (2R)-3-Sulfolactate <=> 3-Sulfopyruvate. (2R)-3-Sulfolactate + NAD+ <=> 3-Sulfopyruvate + NADH + H+ (R07136, EC 1.1.1.37). Catalysed by malate dehydrogenase: LGI35_27000.
  3-Oxopropanoate <=> Acetyl-CoA. 3-Oxopropanoate + CoA + NAD+ <=> Acetyl-CoA + CO2 + NADH + H+ (R00705, EC 1.2.1.18, 1.2.1.27). Catalysed by malonate-semialdehyde dehydrogenase (acetylating) / methylmalonate-semialdehyde dehydrogenase: mmsA (LGI35_17620).
  3-Oxopropanoate <=> Acetyl-CoA. 3-Oxopropanoate + CoA + NADP+ <=> Acetyl-CoA + CO2 + NADPH + H+ (R00706, EC 1.2.1.18). Catalysed by malonate-semialdehyde dehydrogenase (acetylating) / methylmalonate-semialdehyde dehydrogenase: mmsA.
  N-Acylsphingosine <=> Sphingosine. N-Acylsphingosine + H2O <=> Fatty acid + Sphingosine (R01494, EC 3.5.1.23). Catalysed by neutral ceramidase: LGI35_00205.
  3,4-Dihydroxyphenylacetate <=> 2-Hydroxy-5-carboxymethylmuconate semialdehyde. 3,4-Dihydroxyphenylacetate + Oxygen <=> 2-Hydroxy-5-carboxymethylmuconate semialdehyde (R03303, EC 1.13.11.15). Catalysed by 3,4-dihydroxyphenylacetate 2,3-dioxygenase: LGI35_40740.
  (GlcNAc)2 (Man)8 (Asn)1 <=> (GlcNAc)2 (Man)5 (Asn)1. G10694 + 3 H2O <=> G00012 + 3 D-Mannose (R12479, EC 3.2.1.113). Catalysed by mannosyl-oligosaccharide alpha-1,2-mannosidase: LGI35_06655.
  (GalNAc)2 (GlcA)1 (S)1 <=> DWA-2. G13043 + H2O <=> DWA-2 + N-Acetylgalactosamine (R07824, EC 3.2.1.35). Catalysed by hyaluronoglucosaminidase: LGI35_17250, LGI35_37330.
  Acetoacetate <=> (R)-3-Hydroxybutanoate. (R)-3-Hydroxybutanoate + NAD+ <=> Acetoacetate + NADH + H+ (R01361, EC 1.1.1.30). Catalysed by 3-hydroxybutyrate dehydrogenase: LGI35_08325.
  dTDP-3-methyl-4-oxo-2,6-dideoxy-D-glucose <=> dTDP-3-methyl-4-oxo-2,6-dideoxy-L-allose (R08934, EC 5.1.3.-). Catalysed by NDP-hexose 5-epimerase: LGI35_31685.
  dTDP-4-oxo-2,6-dideoxy-D-glucose <=> dTDP-4-oxo-2,3,6-trideoxy-D-glucose. dTDP-4-oxo-2,6-dideoxy-D-glucose + Reduced ferredoxin + H+ <=> dTDP-4-oxo-2,3,6-trideoxy-D-glucose + H2O + Oxidized ferredoxin (R08930, EC 4.2.1.164). Catalysed by dTDP-4-dehydro-2,6-dideoxy-D-glucose 3-dehydratase: rfbH (LGI35_31700).
  Uracil <=> (Z)-3-Ureidoacrylate peracid. Uracil + Reduced FMN + Oxygen <=> (Z)-3-Ureidoacrylate peracid + FMN (R09936, EC 1.14.99.46). Catalysed by flavin reductase: LGI35_21715.
  3-Aminopropanal <=> beta-Alanine. 3-Aminopropanal + NAD+ + H2O <=> beta-Alanine + NADH + H+ (R00904, EC 1.2.1.3). Catalysed by aldehyde dehydrogenase (NAD+): LGI35_00225, LGI35_03800, LGI35_07265, LGI35_11995, LGI35_15600, LGI35_24960, LGI35_27515, LGI35_39815.
  L-Aspartate <=> (2S)-2-Nitrobutanedioate. L-Aspartate + 3 NADPH + 3 H+ + 3 Oxygen <=> (2S)-2-Nitrobutanedioate + 3 NADP+ + 4 H2O (R12907, EC 1.14.13.248). Catalysed by L-aspartate N-monooxygenase (nitrosuccinate-forming): LGI35_15730.
  8-Amino-7-(carboxyamino)nonanoate <=> Dethiobiotin. 8-Amino-7-(carboxyamino)nonanoate + ATP <=> Dethiobiotin + ADP + Orthophosphate (R12934, EC 6.3.3.3). Catalysed by dethiobiotin synthetase: bioD.
  D-Glucose 1-phosphate <=> CDP-glucose. CTP + D-Glucose 1-phosphate <=> Diphosphate + CDP-glucose (R00956, EC 2.7.7.33). Catalysed by glucose-1-phosphate cytidylyltransferase: LGI35_03105.
  UDP-N-acetyl-alpha-D-glucosamine <=> UDP-N-acetyl-2-amino-2-deoxy-D-glucuronate. UDP-N-acetyl-alpha-D-glucosamine + 2 NAD+ + H2O <=> UDP-N-acetyl-2-amino-2-deoxy-D-glucuronate + 2 NADH + 2 H+ (R00421, EC 1.1.1.136). Catalysed by UDP-N-acetyl-D-glucosamine dehydrogenase: LGI35_26755, LGI35_44675.
  UDP-2-acetamido-3-amino-2,3-dideoxy-alpha-D-glucuronate <=> UDP-2,3-diacetamido-2,3-dideoxy-alpha-D-glucuronate. Acetyl-CoA + UDP-2-acetamido-3-amino-2,3-dideoxy-alpha-D-glucuronate <=> CoA + UDP-2,3-diacetamido-2,3-dideoxy-alpha-D-glucuronate (R10100, EC 2.3.1.201). Catalysed by UDP-2-acetamido-3-amino-2,3-dideoxy-glucuronate N-acetyltransferase: LGI35_36885.
  Decaprenol phosphate + UDP-N-acetyl-D-glucosamine <=> GlcNAc-pyrophosphoryldecaprenol. UDP-N-acetyl-D-glucosamine + Decaprenol phosphate <=> UMP + GlcNAc-pyrophosphoryldecaprenol (R12075, EC 2.7.8.35). Catalysed by UDP-GlcNAc:undecaprenyl-phosphate/decaprenyl-phosphate GlcNAc-1-phosphate transferase: LGI35_29445.
  1D-myo-Inositol 3-phosphate <=> myo-Inositol. 1D-myo-Inositol 3-phosphate + H2O <=> myo-Inositol + Orthophosphate (R01187, EC 3.1.3.25). Catalysed by myo-inositol-1(or 4)-monophosphatase: LGI35_06140, LGI35_32255.
  gamma-Glutamyl-gamma-aminobutyraldehyde <=> 4-(L-gamma-Glutamylamino)butanoate. gamma-Glutamyl-gamma-aminobutyraldehyde + NAD+ + H2O <=> 4-(L-gamma-Glutamylamino)butanoate + NADH + H+ (R07417, EC 1.2.1.99). Catalysed by 4-(gamma-glutamylamino)butanal dehydrogenase: LGI35_21685, LGI35_40760.
  gamma-Glutamyl-gamma-aminobutyraldehyde <=> 4-(L-gamma-Glutamylamino)butanoate. gamma-Glutamyl-gamma-aminobutyraldehyde + NADP+ + H2O <=> 4-(L-gamma-Glutamylamino)butanoate + NADPH + H+ (R07418, EC 1.2.1.99). Catalysed by 4-(gamma-glutamylamino)butanal dehydrogenase: LGI35_21685, LGI35_40760.
  L-Tyrosine <=> 3,4-Dihydroxy-L-phenylalanine. L-Tyrosine + Oxygen <=> 3,4-Dihydroxy-L-phenylalanine + H2O (R00731, EC 1.14.18.1). Catalysed by tyrosinase: LGI35_24365.
  2-Oxo-2,3-dihydrofuran-5-acetate <=> 3-Oxoadipate. 2-Oxo-2,3-dihydrofuran-5-acetate + H2O <=> 3-Oxoadipate (R02991, EC 3.1.1.24). Catalysed by 3-oxoadipate enol-lactonase / 4-carboxymuconolactone decarboxylase: pcaC (LGI35_34150), pcaD (LGI35_35175).
  1-Acyl-sn-glycerol 3-phosphate <=> Phosphatidate. Phosphatidate + CoA <=> 1-Acyl-sn-glycerol 3-phosphate + Acyl-CoA (R02241, EC 2.3.1.51). Catalysed by 1-acyl-sn-glycerol-3-phosphate acyltransferase: LGI35_09400, LGI35_10990, LGI35_12335, LGI35_14540.
  1,2-Diacyl-sn-glycerol <=> Triacylglycerol. Triacylglycerol + CoA <=> 1,2-Diacyl-sn-glycerol + Acyl-CoA (R02251, EC 2.3.1.20). Catalysed by wax synthase / diacylglycerol O-acyltransferase: LGI35_37655, LGI35_41230; diacylglycerol O-acyltransferase / trehalose O-mycolyltransferase / mycolyltransferase Ag85: LGI35_41540.
  2-Hydroxy-5-methyl-1-naphthoate <=> 2,7-Dihydroxy-5-methyl-1-naphthoate. 2-Hydroxy-5-methyl-1-naphthoate + 2 Reduced ferredoxin + 2 H+ + Oxygen <=> 2,7-Dihydroxy-5-methyl-1-naphthoate + 2 Oxidized ferredoxin + H2O (R10796, EC 1.14.15.31). Catalysed by 2-hydroxy-5-methyl-1-naphthoate 7-hydroxylase: LGI35_21180, LGI35_33710, LGI35_39015, LGI35_40310.
  cis-4-Hydroxy-D-proline <=> 1-Pyrroline-4-hydroxy-2-carboxylate. cis-4-Hydroxy-D-proline + Acceptor <=> 1-Pyrroline-4-hydroxy-2-carboxylate + Reduced acceptor (R11428, EC 1.5.99.-). Catalysed by D-hydroxyproline dehydrogenase subunit beta: LGI35_37195; D-hydroxyproline dehydrogenase subunit alpha: LGI35_37205.
  1-Pyrroline-4-hydroxy-2-carboxylate <=> 2,5-Dioxopentanoate. 1-Pyrroline-4-hydroxy-2-carboxylate + H2O <=> 2,5-Dioxopentanoate + Ammonia (R02280, EC 3.5.4.22). Catalysed by 1-pyrroline-4-hydroxy-2-carboxylate deaminase: LGI35_37210.
  2,5-Dioxopentanoate <=> 2-Oxoglutarate. 2,5-Dioxopentanoate + NADP+ + H2O <=> 2-Oxoglutarate + NADPH + H+ (R00264, EC 1.2.1.3). Catalysed by aldehyde dehydrogenase (NAD+): LGI35_00225, LGI35_03800, LGI35_07265, LGI35_11995, LGI35_15600, LGI35_24960, LGI35_27515, LGI35_39815.
  Prephenate <=> 3-(4-Hydroxyphenyl)pyruvate. Prephenate + NAD+ <=> 3-(4-Hydroxyphenyl)pyruvate + CO2 + NADH + H+ (R01728, EC 1.3.1.12). Catalysed by prephenate dehydrogenase: LGI35_12345.
  Benzaldehyde <=> Benzoate. Benzaldehyde + NAD+ + H2O <=> Benzoate + NADH + H+ (R01419, EC 1.2.1.28). Catalysed by benzaldehyde dehydrogenase (NAD): LGI35_37990.
  L-Arogenate <=> L-Phenylalanine. L-Arogenate <=> L-Phenylalanine + H2O + CO2 (R00691, EC 4.2.1.51, 4.2.1.91). Catalysed by cyclohexadienyl dehydratase: LGI35_36580; prephenate dehydratase: LGI35_03815, pheA.
  N-Acetyl-D-mannosamine <=> N-Acetylneuraminate. N-Acetylneuraminate + Orthophosphate <=> N-Acetyl-D-mannosamine + Phosphoenolpyruvate + H2O (R01804, EC 2.5.1.56). Catalysed by N-acetylneuraminate synthase: LGI35_27380.
  L-Glutamate 5-semialdehyde <=> L-Glutamate. L-Glutamate 5-semialdehyde + NADP+ + H2O <=> L-Glutamate + NADPH + H+ (R13148, EC 1.2.1.88). Catalysed by 1-pyrroline-5-carboxylate dehydrogenase: pruA (LGI35_30260).
  O-Acetyl-L-serine + Hydrogen sulfide <=> L-Cysteine. O-Acetyl-L-serine + Hydrogen sulfide <=> L-Cysteine + Acetate (R00897, EC 2.5.1.47). Catalysed by cysteine synthase: LGI35_08400.
  Hexadecanoic acid <=> Palmitoyl-CoA. ATP + Hexadecanoic acid + CoA <=> AMP + Palmitoyl-CoA + Diphosphate (R01280, EC 6.2.1.3). Catalysed by long-chain-fatty-acid---CoA ligase: LGI35_00155, LGI35_00255, LGI35_07715, LGI35_07880, LGI35_07900, LGI35_11890, LGI35_14585, LGI35_16765, LGI35_17565, LGI35_34705, LGI35_35045, LGI35_37380, LGI35_38655, LGI35_39790, LGI35_41865.
  Ubiquinone + NADH + H+ => Ubiquinol + NAD+. Ubiquinone + NADH + H+ + 4 H+ <=> Ubiquinol + NAD+ + 4 H+ (R11945, EC 7.1.1.2). Catalysed by NADH-quinone oxidoreductase subunit A: LGI35_25865, LGI35_26045; NADH-quinone oxidoreductase subunit B: LGI35_25870, LGI35_26050; NADH-quinone oxidoreductase subunit C: LGI35_25875, LGI35_26055; NADH-quinone oxidoreductase subunit D: LGI35_25150, LGI35_25880; NADH-quinone oxidoreductase subunit E: nuoE (LGI35_25885); NADH-quinone oxidoreductase subunit F: nuoF (LGI35_25890), LGI35_34760; NADH-quinone oxidoreductase subunit G: LGI35_25895; NADH-quinone oxidoreductase subunit H: nuoH (LGI35_25900), LGI35_26060; NADH-quinone oxidoreductase subunit I: nuoI (LGI35_25905), LGI35_26065; NADH-quinone oxidoreductase subunit J: LGI35_25910, LGI35_26070; NADH-quinone oxidoreductase subunit K: nuoK (LGI35_25915), nuoK (LGI35_26075); NADH-quinone oxidoreductase subunit L: nuoL (LGI35_25920), LGI35_26080; NADH-quinone oxidoreductase subunit M: LGI35_25925, LGI35_26085; NADH-quinone oxidoreductase subunit N: nuoN (LGI35_25930), LGI35_26090.
  D-Ribose 5-phosphate <=> 5-Phospho-alpha-D-ribose 1-diphosphate. ATP + D-Ribose 5-phosphate <=> AMP + 5-Phospho-alpha-D-ribose 1-diphosphate (R01049, EC 2.7.6.1). Catalysed by ribose-phosphate pyrophosphokinase: LGI35_20100.
  D-Ribose 5-phosphate + D-Glyceraldehyde 3-phosphate + L-Glutamine <=> Pyridoxal phosphate. D-Ribose 5-phosphate + D-Glyceraldehyde 3-phosphate + L-Glutamine <=> Pyridoxal phosphate + L-Glutamate + 3 H2O + Orthophosphate (R10089, EC 4.3.3.6). Catalysed by pyridoxal 5'-phosphate synthase pdxS subunit: pdxS (LGI35_10745); pyridoxal 5'-phosphate synthase pdxT subunit: pdxT (LGI35_10740).
  2-Oxoadipate <=> Glutaryl-CoA. 2-Oxoadipate + CoA + NAD+ <=> Glutaryl-CoA + CO2 + NADH + H+ (R01933, EC 1.2.1.-). Catalysed by dihydrolipoyl dehydrogenase: lpdA.
  3-Dehydroshikimate <=> 3,4-Dihydroxybenzoate. 3-Dehydroshikimate <=> 3,4-Dihydroxybenzoate + H2O (R01627, EC 4.2.1.118). Catalysed by 3-dehydroshikimate dehydratase: LGI35_33745.
  Cadaverine <=> N-Hydroxycadaverine. Cadaverine + FADH2 + Oxygen <=> N-Hydroxycadaverine + FAD + H2O (R13598, EC 1.14.13.-). Catalysed by putrescine/cadaverine/1,3-diaminopropane N-hydroxylase: LGI35_13785, LGI35_17875.
  Malonyl-[acyl-carrier protein] + Hexadecanoyl-[acp] <=> 3-Oxostearoyl-[acp]. Hexadecanoyl-[acp] + Malonyl-[acyl-carrier protein] <=> 3-Oxostearoyl-[acp] + Acyl-carrier protein + CO2 (R07762, EC 2.3.1.179). Catalysed by 3-oxoacyl-[acyl-carrier-protein] synthase II: LGI35_15995, LGI35_17540.
  3-Oxostearoyl-[acp] <=> (3R)-3-Hydroxyoctadecanoyl-[acyl-carrier protein]. 3-Oxostearoyl-[acp] + NADPH + H+ <=> (3R)-3-Hydroxyoctadecanoyl-[acyl-carrier protein] + NADP+ (R07763, EC 1.1.1.100). Catalysed by 3-oxoacyl-[acyl-carrier protein] reductase: LGI35_00815, LGI35_04110, LGI35_07755, fabG, LGI35_12780, LGI35_13945, LGI35_25755, LGI35_31455, LGI35_34045, LGI35_39735, LGI35_44010.
  Retinol <=> Retinal. Retinol + NAD+ <=> Retinal + NADH + H+ (R02124, EC 1.1.1.1). Catalysed by alcohol dehydrogenase: LGI35_01725; S-(hydroxymethyl)glutathione dehydrogenase / alcohol dehydrogenase: LGI35_15445, LGI35_39820; alcohol dehydrogenase, propanol-preferring: adhP (LGI35_23690), LGI35_32725.
  CoA <=> Acyl-carrier protein. CoA + Apo-[acyl-carrier protein] <=> Adenosine 3',5'-bisphosphate + Acyl-carrier protein (R01625, EC 2.7.8.7, 2.7.8.-). Catalysed by holo-[acyl-carrier protein] synthase: LGI35_26600; 4'-phosphopantetheinyl transferase: LGI35_39325.
  Hexadecanoyl-[acp] <=> Hexadecenoyl-[acyl-carrier protein]. Hexadecanoyl-[acp] + 2 Reduced ferredoxin + Oxygen + 2 H+ <=> Hexadecenoyl-[acyl-carrier protein] + 2 Oxidized ferredoxin + 2 H2O (R08161, EC 1.14.19.2). Catalysed by acyl-[acyl-carrier protein] desaturase: LGI35_35265.
  Acetoacetyl-CoA <=> Acetoacetate. Succinyl-CoA + Acetoacetate <=> Succinate + Acetoacetyl-CoA (R00410, EC 2.8.3.5). Catalysed by 3-oxoacid CoA-transferase subunit A: LGI35_35205; 3-oxoacid CoA-transferase subunit B: LGI35_35200.
  Acetoacetyl-CoA <=> Acetoacetate. ATP + Acetoacetate + CoA <=> AMP + Diphosphate + Acetoacetyl-CoA (R01357, EC 6.2.1.16). Catalysed by acetoacetyl-CoA synthetase: LGI35_10055, LGI35_38695.
  Acetoacetyl-CoA <=> (S)-3-Hydroxybutanoyl-CoA. (S)-3-Hydroxybutanoyl-CoA + NADP+ <=> Acetoacetyl-CoA + NADPH + H+ (R01976, EC 1.1.1.157). Catalysed by 3-hydroxybutyryl-CoA dehydrogenase: LGI35_08975, LGI35_11110, LGI35_23480, LGI35_23860, LGI35_29535.
  (S)-3-Hydroxybutanoyl-CoA <=> (R)-3-Hydroxybutanoyl-CoA (R03276, EC 5.1.2.3). Catalysed by 3-hydroxyacyl-CoA dehydrogenase / enoyl-CoA hydratase / 3-hydroxybutyryl-CoA epimerase: LGI35_35340.
  Butanoyl-CoA <=> Crotonoyl-CoA. Butanoyl-CoA + NADP+ <=> Crotonoyl-CoA + NADPH + H+ (R09738, EC 1.3.1.86). Catalysed by crotonyl-CoA reductase: ccrA (LGI35_34450).
  3-Oxopropanoate <=> beta-Alanine. beta-Alanine + 2-Oxoglutarate <=> 3-Oxopropanoate + L-Glutamate (R00908, EC 2.6.1.19, 2.6.1.55). Catalysed by 4-aminobutyrate aminotransferase: LGI35_34240, LGI35_37455; 4-aminobutyrate aminotransferase / (S)-3-amino-2-methylpropionate transaminase / 5-aminovalerate transaminase: gabT; taurine---2-oxoglutarate transaminase: LGI35_24245.
  Propanoyl-CoA <=> Propanoyl phosphate. Propanoyl-CoA + Orthophosphate <=> Propanoyl phosphate + CoA (R00921, EC 2.3.1.8). Catalysed by phosphate acetyltransferase: pta.
  Methylmalonate <=> (R)-Methylmalonyl-CoA. Methylmalonate + CoA + ATP <=> (R)-Methylmalonyl-CoA + AMP + Diphosphate (R03383, EC 6.2.1.-). Catalysed by malonyl-CoA/methylmalonyl-CoA synthetase: LGI35_16195.
  Propanoyl-CoA <=> 2-Methylacetoacetyl-CoA. Propanoyl-CoA + Acetyl-CoA <=> CoA + 2-Methylacetoacetyl-CoA (R00927, EC 2.3.1.16). Catalysed by acetyl-CoA acyltransferase: LGI35_09780, LGI35_15480, LGI35_32870, LGI35_39750, LGI35_39805.
  Propanoyl-CoA <=> Enzyme N6-(S-propyldihydrolipoyl)lysine. Propanoyl-CoA + Enzyme N6-(dihydrolipoyl)lysine <=> CoA + Enzyme N6-(S-propyldihydrolipoyl)lysine (R10998, EC 2.3.1.168). Catalysed by 2-oxoisovalerate dehydrogenase E2 component (dihydrolipoyl transacylase): LGI35_23505, LGI35_23575.
  2-Chloro-3-oxoadipate <=> 2,5-Dichloro-4-oxohex-2-enedioate. 2,5-Dichloro-4-oxohex-2-enedioate + 2 NADH + 2 H+ <=> 2-Chloro-3-oxoadipate + Hydrochloric acid + 2 NAD+ (R06848, EC 1.3.1.32). Catalysed by maleylacetate reductase: LGI35_04560.
  2,5-Dichloro-4-oxohex-2-enedioate <=> 2,5-Dichloro-carboxymethylenebut-2-en-4-olide. 2,5-Dichloro-carboxymethylenebut-2-en-4-olide + H2O <=> 2,5-Dichloro-4-oxohex-2-enedioate (R06835, EC 3.1.1.45). Catalysed by carboxymethylenebutenolidase: LGI35_40860.
  Fumarate <=> L-Aspartate. L-Aspartate <=> Fumarate + Ammonia (R00490, EC 4.3.1.1). Catalysed by aspartate ammonia-lyase: aspA (LGI35_00490).
  L-Glutamate <=> L-Glutamine. L-Glutamine + H2O <=> L-Glutamate + Ammonia (R00256, EC 3.5.1.2, 6.3.5.5). Catalysed by glutaminase: LGI35_00495, glsA (LGI35_06940); carbamoyl-phosphate synthase large subunit: carB; carbamoyl-phosphate synthase small subunit: carA; phosphoribosylformylglycinamidine synthase subunit PurQ / glutaminase: purQ.
  L-Glutamate <=> D-Glutamate (R00260, EC 5.1.1.3). Catalysed by glutamate racemase: LGI35_08350.
  2-Oxoglutarate <=> L-Glutamate. 2 L-Glutamate + NADP+ <=> L-Glutamine + 2-Oxoglutarate + NADPH + H+ (R00114, EC 1.4.1.13). Catalysed by glutamate synthase (NADPH) large chain: gltB; glutamate synthase (NADPH) small chain: LGI35_13550, LGI35_14025.
  L-Glutamate <=> (S)-1-Pyrroline-5-carboxylate. (S)-1-Pyrroline-5-carboxylate + NAD+ + 2 H2O <=> L-Glutamate + NADH + H+ (R00707, EC 1.2.1.88). Catalysed by 1-pyrroline-5-carboxylate dehydrogenase: pruA.
  2-Oxoglutarate <=> L-Glutamate. L-Glutamate + NAD+ + H2O <=> 2-Oxoglutarate + Ammonia + NADH + H+ (R00243, EC 1.4.1.2, 1.4.1.3). Catalysed by glutamate dehydrogenase (NAD(P)+): LGI35_35590; glutamate dehydrogenase: LGI35_19405.
  Glycine + 2-Oxoglutarate <=> Glyoxylate + L-Glutamate. Glycine + H2O + Oxygen <=> Glyoxylate + Ammonia + Hydrogen peroxide (R00366, EC 1.4.3.3). Catalysed by D-amino-acid oxidase: LGI35_35390.
  Glyoxylate <=> 2-Hydroxy-3-oxopropanoate. 2 Glyoxylate <=> 2-Hydroxy-3-oxopropanoate + CO2 (R00013, EC 4.1.1.47). Catalysed by tartronate-semialdehyde synthase: gcl (LGI35_33815).
  (4R)-4-Hydroxy-2-oxoglutarate <=> L-erythro-4-Hydroxyglutamate. L-erythro-4-Hydroxyglutamate + 2-Oxoglutarate <=> (4R)-4-Hydroxy-2-oxoglutarate + L-Glutamate (R05052, EC 2.6.1.1). Catalysed by aspartate aminotransferase: LGI35_26285.

The pathway described above: Metabolic pathways - Streptomyces longhuiensis
KEGG pathway slon01100
